Amino sugar and nucleotide sugar metabolism - Corynebacterium diphtheriae INCA 402
KEGG pathway cdh00520
Organism: Corynebacterium diphtheriae INCA 402 (Prokaryotes > Bacteria > Actinomycetota > Corynebacterium)
Derived from the reference map by orthology, which does not show that the pathway is active here.
Class: Metabolism > Glycan biosynthesis and metabolism

UDP-MurNAc biosynthesis, Fru-6P => UDP-MurNAc (module M00995, complete in this genome):
Step 1: D-Fructose 6-phosphate => D-Glucosamine 6-phosphate. L-Glutamine + D-Fructose 6-phosphate <=> L-Glutamate + D-Glucosamine 6-phosphate (R00768, EC 2.6.1.16). Catalysed by glutamine---fructose-6-phosphate transaminase (isomerizing): glmS (CDB402_1591).
Step 2: D-Glucosamine 6-phosphate <=> alpha-D-Glucosamine 1-phosphate. alpha-D-Glucosamine 1-phosphate <=> D-Glucosamine 6-phosphate (R02060, EC 5.4.2.10). Catalysed by phosphoglucosamine mutase: pmmC (CDB402_0472).
Step 3: alpha-D-Glucosamine 1-phosphate => N-Acetyl-alpha-D-glucosamine 1-phosphate. Acetyl-CoA + alpha-D-Glucosamine 1-phosphate <=> CoA + N-Acetyl-alpha-D-glucosamine 1-phosphate (R05332, EC 2.3.1.157). Catalysed by bifunctional UDP-N-acetylglucosamine pyrophosphorylase / glucosamine-1-phosphate N-acetyltransferase: glmU (CDB402_0783).
Step 4: N-Acetyl-alpha-D-glucosamine 1-phosphate => UDP-N-acetyl-alpha-D-glucosamine. UTP + N-Acetyl-alpha-D-glucosamine 1-phosphate <=> Diphosphate + UDP-N-acetyl-alpha-D-glucosamine (R00416, EC 2.7.7.23). Catalysed by bifunctional UDP-N-acetylglucosamine pyrophosphorylase / glucosamine-1-phosphate N-acetyltransferase: glmU.
Step 5: UDP-N-acetyl-alpha-D-glucosamine => UDP-N-acetyl-3-(1-carboxyvinyl)-D-glucosamine. Phosphoenolpyruvate + UDP-N-acetyl-alpha-D-glucosamine <=> UDP-N-acetyl-3-(1-carboxyvinyl)-D-glucosamine + Orthophosphate (R00660, EC 2.5.1.7). Catalysed by UDP-N-acetylglucosamine 1-carboxyvinyltransferase: murA (CDB402_1754).
Step 6: UDP-N-acetyl-3-(1-carboxyvinyl)-D-glucosamine => UDP-N-acetylmuramate. UDP-N-acetylmuramate + NAD+ <=> UDP-N-acetyl-3-(1-carboxyvinyl)-D-glucosamine + NADH + H+ (R03191, EC 1.3.1.98). Catalysed by UDP-N-acetylmuramate dehydrogenase: murB (CDB402_0299). Alternatively: UDP-N-acetylmuramate + NADP+ <=> UDP-N-acetyl-3-(1-carboxyvinyl)-D-glucosamine + NADPH + H+ (R03192, EC 1.3.1.98). Catalysed by UDP-N-acetylmuramate dehydrogenase: murB.

UDP-Glc biosynthesis, Glc => UDP-Glc (module M00549, complete in this genome):
Step 1: alpha-D-Glucose => alpha-D-Glucose 6-phosphate. ATP + alpha-D-Glucose <=> ADP + alpha-D-Glucose 6-phosphate (R01786, EC 2.7.1.2). Catalysed by glucokinase: CDB402_0429, glk (CDB402_1523). Alternatively: Polyphosphate + alpha-D-Glucose <=> Polyphosphate + alpha-D-Glucose 6-phosphate (R02189, EC 2.7.1.63). Catalysed by polyphosphate glucokinase: ppgK (CDB402_1315).
Step 2: alpha-D-Glucose 6-phosphate <=> D-Glucose 1-phosphate. D-Glucose 1-phosphate <=> alpha-D-Glucose 6-phosphate (R00959, EC 5.4.2.2). Catalysed by phosphoglucomutase: pgm (CDB402_1748).
Step 3: D-Glucose 1-phosphate <=> UDP-glucose. UTP + D-Glucose 1-phosphate <=> Diphosphate + UDP-glucose (R00289, EC 2.7.7.9). Catalysed by UTP--glucose-1-phosphate uridylyltransferase: galU (CDB402_0747).

GDP-Man biosynthesis, Fru-6P => GDP-Man (module M01000, complete in this genome):
Step 1: D-Fructose 6-phosphate <=> D-Mannose 6-phosphate. D-Mannose 6-phosphate <=> D-Fructose 6-phosphate (R00772, EC 5.3.1.8). Catalysed by mannose-6-phosphate isomerase: manA (CDB402_0601).
Step 2: D-Mannose 6-phosphate <=> D-Mannose 1-phosphate (R01818, EC 5.4.2.8). Catalysed by phosphomannomutase: pmmB (CDB402_0190), pmmA (CDB402_0599).
Step 3: D-Mannose 1-phosphate <=> GDP-mannose. GTP + D-Mannose 1-phosphate <=> Diphosphate + GDP-mannose (R00885, EC 2.7.7.13). Catalysed by mannose-1-phosphate guanylyltransferase: CDB402_0595.

UDP-Gal biosynthesis, Gal => UDP-Gal (module M00554, complete in this genome):
Step 1: alpha-D-Galactose => alpha-D-Galactose 1-phosphate. ATP + alpha-D-Galactose <=> ADP + alpha-D-Galactose 1-phosphate (R01092, EC 2.7.1.6). Catalysed by galactokinase: galK (CDB402_0891), CDB402_1563.
Step 2: alpha-D-Galactose 1-phosphate <=> UDP-alpha-D-galactose. UDP-glucose + alpha-D-Galactose 1-phosphate <=> D-Glucose 1-phosphate + UDP-alpha-D-galactose (R00955, EC 2.7.7.12). Catalysed by UDPglucose--hexose-1-phosphate uridylyltransferase: galT (CDB402_0890).

UDP-Galf biosynthesis, UDP-Glc => UDP-Galf (module M01004, complete in this genome):
Step 1: UDP-glucose <=> UDP-alpha-D-galactose (R00291, EC 5.1.3.2). Catalysed by UDP-glucose 4-epimerase: galE (CDB402_1326).
Step 2: UDP-alpha-D-galactose <=> UDP-alpha-D-galactofuranose (R00505, EC 5.4.99.9). Catalysed by UDP-galactopyranose mutase: glf (CDB402_2067).

Further reactions:
- UDP-glucose => UDP-glucuronate. UDP-glucose + H2O + 2 NAD+ <=> UDP-glucuronate + 2 NADH + 2 H+ (R00286, EC 1.1.1.22). Catalysed by UDPglucose 6-dehydrogenase: udgA (CDB402_2004).
- D-Glucosamine 6-phosphate => D-Fructose 6-phosphate. D-Glucosamine 6-phosphate + H2O <=> D-Fructose 6-phosphate + Ammonia (R00765, EC 3.5.99.6). Catalysed by glucosamine-6-phosphate deaminase: CDB402_0432.
- N-Acetyl-D-mannosamine 6-phosphate <=> N-Acetyl-D-glucosamine 6-phosphate. N-Acetyl-D-glucosamine 6-phosphate <=> N-Acetyl-D-mannosamine 6-phosphate (R02087, EC 5.1.3.9). Catalysed by N-acylglucosamine-6-phosphate 2-epimerase: CDB402_0430.
- N-Acetyl-D-glucosamine 6-phosphate => D-Glucosamine 6-phosphate. N-Acetyl-D-glucosamine 6-phosphate + H2O <=> D-Glucosamine 6-phosphate + Acetate (R02059, EC 3.5.1.25). Catalysed by N-acetylglucosamine-6-phosphate deacetylase: CDB402_0431.
- Chitobiose => N-Acetyl-D-glucosamine. Chitobiose + H2O <=> 2 N-Acetyl-D-glucosamine (R00022, EC 3.2.1.52). Catalysed by beta-N-acetylhexosaminidase: CDB402_2034.
- alpha-D-Glucose 6-phosphate <=> beta-D-Fructose 6-phosphate (R02740, EC 5.3.1.9). Catalysed by glucose-6-phosphate isomerase: pgi (CDB402_0719).
- alpha-D-Glucose 6-phosphate <=> D-Fructose 6-phosphate (R13199, EC 5.3.1.9). Catalysed by glucose-6-phosphate isomerase: pgi.
- D-Glucose 1-phosphate <=> ADP-glucose. ATP + D-Glucose 1-phosphate <=> Diphosphate + ADP-glucose (R00948, EC 2.7.7.27). Catalysed by glucose-1-phosphate adenylyltransferase: CDB402_0868.
- D-Glucose 1-phosphate => dTDP-glucose. dTTP + D-Glucose 1-phosphate <=> Diphosphate + dTDP-glucose (R02328, EC 2.7.7.24). Catalysed by glucose-1-phosphate thymidylyltransferase: rmlA (CDB402_0278).
- UDP-L-arabinose <=> UDP-L-arabinofuranose (R09009, EC 5.4.99.9). Catalysed by UDP-galactopyranose mutase: glf.

Modules complete in this genome:
- UDP-Glc biosynthesis, Glc => UDP-Glc (M00549)
- UDP-Gal biosynthesis, Gal => UDP-Gal (M00554)
- UDP-GlcNAc biosynthesis, prokaryotes, Fru-6P => UDP-GlcNAc (M00909)
- UDP-MurNAc biosynthesis, Fru-6P => UDP-MurNAc (M00995)
- UDP-Galf biosynthesis, UDP-Glc => UDP-Galf (M01004)
- GDP-Man biosynthesis, Fru-6P => GDP-Man (M01000)
